One subsystem of PlantCoreMetabolism v1.3.0 (cropsinsilico/ODE_FBA_Photosynthesis2021), a genome-scale metabolic model of an organism or community that the file does not name: 6 reactions and 21 genes.

reaction | equation | compartment | EC | gene rule | PMID
BRANCHED-CHAINAMINOTRANSFERLEU-RXN:Branched-chain amino acid aminotransferase | 2-KETOGLUTARATE + L-Leucine <-> L-Glutamate + 2K-4CH3-PENTANOATE | mitochondrion | 2.6.1.42 | Glyma.04G049200 or Glyma.07G168700 or Glyma.06G050100 | -
2KETO-4METHYL-PENTANOATE-DEHYDROG-RXN:NIL | 2K-4CH3-PENTANOATE + CO-A + NAD -> CARBON-DIOXIDE + NADH + ISOVALERYL-COA | mitochondrion | - | Glyma.17G028000 or Glyma.07G246000 or Glyma.18G148300 or Glyma.04G243000 or Glyma.06G120300 or Glyma.04G212100 | -
BRANCHED-CHAINAMINOTRANSFERLEU-RXN:Branched-chain amino acid aminotransferase | 2-KETOGLUTARATE + L-Leucine <-> L-Glutamate + 2K-4CH3-PENTANOATE | plastid | 2.6.1.42 | Glyma.07G168700 or Glyma.08G063200 | -
METHYLCROTONYL-COA-CARBOXYLASE-RXN:Methylcrotonyl-CoA carboxylase | 3-METHYL-CROTONYL-COA + 0.9 ATP + H2CO3 + 0.1 aATP -> 0.8 ADP + 0.9 H+ + 0.2 aADP + TRANS-3-METHYL-GLUTACONYL-COA + Pi | mitochondrion | 6.4.1.4 | Glyma.07G213500 or Glyma.10G028700 or Glyma.02G131500 or Glyma.02G145300 | -
METHYLGLUTACONYL-COA-HYDRATASE-RXN:Methylglutaconyl-CoA hydratase | H2O + TRANS-3-METHYL-GLUTACONYL-COA -> 3-HYDROXY-3-METHYL-GLUTARYL-COA | mitochondrion | 4.2.1.18 | Glyma.17G145600 or Glyma.05G063900 | -
HYDROXYMETHYLGLUTARYL-COA-LYASE-RXN:Hydroxymethylglutaryl-CoA lyase | 3-HYDROXY-3-METHYL-GLUTARYL-COA -> 3-KETOBUTYRATE + ACETYL-COA | mitochondrion | 4.1.3.4 | Glyma.07G235400 or Glyma.14G036600 or Glyma.20G043000 or Glyma.19G128600 or Glyma.02G277900 | -

Genes: Glyma.17G028000, Glyma.07G246000, Glyma.18G148300, Glyma.04G243000, Glyma.06G120300, Glyma.04G212100, Glyma.17G145600, Glyma.05G063900, Glyma.07G235400, Glyma.14G036600, Glyma.20G043000, Glyma.19G128600, Glyma.02G277900, Glyma.04G049200, Glyma.07G168700, Glyma.06G050100, Glyma.08G063200, Glyma.07G213500, Glyma.10G028700, Glyma.02G131500, Glyma.02G145300

Subsystem: leucinedegradationI